octane oxidation in an organism or community that the file does not name
Subsystem of Rectum.out.p_ctg.gfa.seq.fa.len.linear.fa.bin.721 (ParkinsonLab/ChickenGIT_modeling), a genome-scale metabolic model of an organism or community that the file does not name. It holds 25 reactions and 1 gene.

1. 2,5-dioxopentanoate:NADP+ 5-oxidoreductase, EC 1.2.1.3, 1.1.1.70
   H2O + NADP + 2,5-Dioxopentanoate <-> 2 H+ + 2-Oxoglutarate + NADPH  (cytosol)
   Genes: sequence_2_1230159_1231436

2. Acetaldehyde:NAD+ oxidoreductase, EC 1.2.1.3, 1.1.1.70
   H2O + NAD + Acetaldehyde -> 2 H+ + NADH + Acetate  (cytosol)
   Genes: sequence_2_1230159_1231436

3. 3-aminopropanal:NAD+ oxidoreductase, EC 1.2.1.3, 1.1.1.70
   2 H+ + NADH + beta-Alanine <-> H2O + NAD + 3-Aminopropanal  (cytosol)
   Genes: sequence_2_1230159_1231436

4. D-Glyceraldehyde:NAD+ oxidoreductase, EC 1.2.1.3, 1.1.1.70
   H2O + NAD + D-Glyceraldehyde -> 2 H+ + NADH + Glycerate  (cytosol)
   Genes: sequence_2_1230159_1231436

5. 4-Aminobutyraldehyde:NAD+ oxidoreductase, EC 1.2.1.3, 1.1.1.70
   H2O + NADP + 4-Aminobutanal -> 2 H+ + NADPH + GABA  (cytosol)
   Genes: sequence_2_1230159_1231436

6. 4-aminobutanal:NAD+ 1-oxidoreductase, EC 1.2.1.3, 1.1.1.70
   H2O + NAD + 4-Aminobutanal -> 2 H+ + NADH + GABA  (cytosol)
   Genes: sequence_2_1230159_1231436

7. Indole-3-acetaldehyde:NAD+ oxidoreductase, EC 1.2.1.3, 1.1.1.70
   H2O + NAD + Indoleacetaldehyde <-> 2 H+ + NADH + Indoleacetate  (cytosol)
   Genes: sequence_2_1230159_1231436

8. 2-Propyn-1-al:NAD+ oxidoreductase, EC 1.2.1.3, 1.1.1.70
   H2O + NAD + 2-Propyn-1-al <-> 2 H+ + NADH + Propynoate  (cytosol)
   Genes: sequence_2_1230159_1231436

9. D-Glucuronolactone:NAD+ oxidoreductase, EC 1.2.1.3, 1.1.1.70
   2 H2O + NAD + Glucurone -> 3 H+ + NADH + D-Glucarate  (cytosol)
   Genes: sequence_2_1230159_1231436

10. 4-Trimethylammoniobutanal:NAD+ 1-oxidoreductase, EC 1.2.1.3, 1.1.1.70
   H2O + NAD + 4-Trimethylammoniobutanal <-> 2 H+ + NADH + gamma-butyrobetaine  (cytosol)
   Genes: sequence_2_1230159_1231436

11. 3,4-Dihydroxyphenylacetaldehyde:NAD+ oxidoreductase, EC 1.2.1.3, 1.1.1.70
   H2O + NAD + Protocatechuatealdehyde <-> 2 H+ + NADH + Homoprotocatechuate  (cytosol)
   Genes: sequence_2_1230159_1231436

12. (S)-Methylmalonate semialdehyde:NAD+ oxidoreductase, EC 1.2.1.3, 1.1.1.70
   H2O + NAD + 3-Oxo-2-methylpropanoate <-> 2 H+ + NADH + Methylmalonate  (cytosol)
   Genes: sequence_2_1230159_1231436

13. Imidazole acetaldehyde:NAD+ oxidoreductase, EC 1.2.1.3, 1.1.1.70
   H2O + NAD + Imidazole acetaldehyde <-> 2 H+ + NADH + 4-Imidazoleacetate  (cytosol)
   Genes: sequence_2_1230159_1231436

14. 3alpha,7alpha-Dihydroxy-5beta-cholestan-26-al:NAD+ oxidoreductase, EC 1.2.1.3, 1.1.1.70
   H2O + NAD + 3alpha,7alpha-Dihydroxy-5beta-cholestan-26-al <-> 2 H+ + NADH + 3alpha,7alpha-Dihydroxy-5beta-cholestanate  (cytosol)
   Genes: sequence_2_1230159_1231436

15. 3,4-Dihydroxymandelaldehyde:NAD+ oxidoreductase, EC 1.2.1.3, 1.1.1.70
   H2O + NAD + 3,4-Dihydroxymandelaldehyde <-> 2 H+ + NADH + Dihydroxymandelic acid  (cytosol)
   Genes: sequence_2_1230159_1231436

16. 3-Methoxy-4-hydroxyphenylglycolaldehyde:NAD+ oxidoreductase, EC 1.2.1.3, 1.1.1.70
   H2O + NAD + 3-Methoxy-4-hydroxyphenylglycolaldehyde <-> 2 H+ + NADH + Vanillylmandelic acid  (cytosol)
   Genes: sequence_2_1230159_1231436

17. 5-Hydroxyindoleacetaldehyde:NAD+ oxidoreductase, EC 1.2.1.3, 1.1.1.70
   H2O + NAD + 5-Hydroxyindoleacetaldehyde <-> 2 H+ + NADH + 5-Hydroxyindoleacetate  (cytosol)
   Genes: sequence_2_1230159_1231436

18. N4-Acetylaminobutanal:NAD+ oxidoreductase, EC 1.2.1.3, 1.1.1.70
   H2O + NAD + N4-Acetylaminobutanal <-> 2 H+ + NADH + 4-Acetamidobutanoate  (cytosol)
   Genes: sequence_2_1230159_1231436

19. Chloroacetaldehyde:NAD+ oxidoreductase, EC 1.2.1.3, 1.1.1.70
   H2O + NAD + 2-Chloroethanal <-> 2 H+ + NADH + Chloroacetic acid  (cytosol)
   Genes: sequence_2_1230159_1231436

20. Aldehyde:NAD+ oxidoreductase, EC 1.2.1.3, 1.1.1.70
   H2O + NAD + Perillaldehyde <-> 2 H+ + NADH + Perillic acid  (cytosol)
   Genes: sequence_2_1230159_1231436

21. 1-octanal dehydrogenase (NAD+), EC 1.2.1.3, 1.1.1.70
   H2O + NAD + octanal <-> 2 H+ + NADH + octanoate  (cytosol)
   Genes: sequence_2_1230159_1231436

22. fatty aldehyde dehydrogenase, EC 1.2.1.3, 1.1.1.70
   H2O + NAD + 1-Octanal <-> 2 H+ + NADH + octanoate  (cytosol)
   Genes: sequence_2_1230159_1231436

23. aldehyde dehydrogenase, putative / antiquitin, putative, EC 1.2.1.3, 1.1.1.70
   H2O + NADP + Acetaldehyde -> 2 H+ + NADPH + Acetate  (cytosol)
   Genes: sequence_2_1230159_1231436

24. 3-Butyn-1-al:NAD+ oxidoreductase, EC 1.2.1.3, 1.1.1.70
   H2O + NAD + 3-Butyn-1-al <-> 2 H+ + NADH + 3-Butynoate  (cytosol)
   Genes: sequence_2_1230159_1231436

25. ALDEHYDE DEHYDROGENASE, EC 1.2.1.3, 1.1.1.70
   H2O + NAD + 2-Oxopropanal -> 2 H+ + Pyruvate + NADH  (cytosol)
   Genes: sequence_2_1230159_1231436